Cardiolipin Biosynthesis CL(10:0/a-13:0/i-13:0/i-17:0) (SMP0179442)

Organism: Homo sapiens
Category: Metabolic

Summary:
Cardiolipin (CL) is an important component of the inner mitochondrial membrane where it constitutes about 20% of the total lipid composition. It is essential for the optimal function of numerous enzymes that are involved in mitochondrial energy metabolism (Wikipedia). Cardiolipin biosynthesis occurs mainly in the mitochondria, but there also exists an alternative synthesis route for CDP-diacylglycerol that takes place in the endoplasmic reticulum. This second route may supplement this pathway. All membrane-localized enzymes are coloured dark green in the image. First, dihydroxyacetone phosphate (or glycerone phosphate) from glycolysis is used by the cytosolic enzyme glycerol-3-phosphate dehydrogenase [NAD(+)] to synthesize sn-glycerol 3-phosphate. Second, the mitochondrial outer membrane enzyme glycerol-3-phosphate acyltransferase esterifies an acyl-group to the sn-1 position of sn-glycerol 3-phosphate to form 1-acyl-sn-glycerol 3-phosphate (lysophosphatidic acid or LPA). Third, the enzyme 1-acyl-sn-glycerol-3-phosphate acyltransferase converts LPA into phosphatidic acid (PA or 1,2-diacyl-sn-glycerol 3-phosphate) by esterifying an acyl-group to the sn-2 position of the glycerol backbone. PA is then transferred to the inner mitochondrial membrane to continue cardiolipin synthesis. Fourth, magnesium-dependent phosphatidate cytidylyltransferase catalyzes the conversion of PA into CDP-diacylglycerol. Fifth, CDP-diacylglycerol--glycerol-3-phosphate 3-phosphatidyltransferase synthesizes phosphatidylglycerophosphate (PGP). Sixth, phosphatidylglycerophosphatase and protein-tyrosine phosphatase dephosphorylates PGP to form phosphatidylglycerol (PG). Last, cardiolipin synthase catalyzes the synthesis of cardiolipin by transferring a phosphatidyl group from a second CDP-diacylglycerol to PG. It requires a divalent metal cation cofactor.

Reactions among these elements:
1. Dihydroxyacetone phosphate + NADH => Glycerol 3-phosphate + NAD; enzyme: Glycerol-3-phosphate dehydrogenase [NAD(+)], cytoplasmic (GPD1)
2. Decanoyl-CoA + Glycerol 3-phosphate => Coenzyme A + LysoPA(10:0/0:0); enzyme: Glycerol-3-phosphate acyltransferase (GPAM), glycerol-3-phosphate acyltransferase
3. LysoPA(10:0/0:0) + Anteisotridecanoyl-CoA => Coenzyme A + PA(10:0/a-13:0); enzyme: 1-Acyl-sn-glycerol-3-phosphate acyltransferase epsilon

Proteins:
Glycerol-3-phosphate dehydrogenase [NAD(+)], cytoplasmic (GPD1, P21695); 1-Acyl-sn-glycerol-3-phosphate acyltransferase epsilon (AGPAT5, Q9NUQ2); Phosphatidate cytidylyltransferase 2 (CDS2, O95674); CDP-diacylglycerol--glycerol-3-phosphate 3-phosphatidyltransferase, mitochondrial (PGS1, Q32NB8); Phosphatidylglycerophosphatase and protein-tyrosine phosphatase 1 (PTPMT1, Q8WUK0); Cardiolipin synthase (CRLS1, Q9UJA2)

Metabolites:
Anteisotridecanoyl-CoA; CDP-DG(i-13:0/i-17:0); Cytidine monophosphate; Cytidine triphosphate; Decanoyl-CoA; Dihydroxyacetone phosphate; Glycerol 3-phosphate; LysoPA(10:0/0:0); NAD; NADH; PA(10:0/a-13:0); PG(16:0/16:0)

References:
PMID 16678169, PMID 21173190, PMID 22409430, PMID 16460752, PMID 24549054, PMID 7772607, PMID 14702039, PMID 17974005